Shewanella_sp__S8_bc8__testmultiplegenomes_RAST_fbamodel_SEED_model (TheMEMOLab/SalmonMicrobialGenomeAtlas_SMGA): Valine, leucine and isoleucine degradation
Organism: Shewanella sp. S8
19 reactions and 17 genes.
The model file names no subsystems; reactions are grouped by the subsystem or pathway that their identifiers have in BiGG, VMH, KEGG or MetaCyc, so a group may be only a fragment of its pathway.

reaction | equation | compartment | EC | gene rule | PMID
rxn02933_c0: (2S,3S)-3-hydroxy-2-methylbutanoyl-CoA:NAD+ oxidoreductase | NAD + 2-methyl-3-hydroxy-butyryl-CoA <-> NADH + H+ + 2-Methylacetoacetyl-CoA | cytosol_0 | 1.1.1.178, 1.1.1.35 | Shewanella_sp._S8_bc8__testmultiplegenomes.RAST.CDS.810 or Shewanella_sp._S8_bc8__testmultiplegenomes.RAST.CDS.2519 | -
rxn00676_c0: acetyl CoA propanoyl CoA 2 C acetyltransferase | Acetyl-CoA + Propionyl-CoA <-> CoA + 2-Methylacetoacetyl-CoA | cytosol_0 | 2.3.1.16, 2.3.1.9 | Shewanella_sp._S8_bc8__testmultiplegenomes.RAST.CDS.2518 or Shewanella_sp._S8_bc8__testmultiplegenomes.RAST.CDS.811 | -
rxn01925_c0: 2 methylpropanoyl CoA enzyme N6 dihydrolipoyllysine S 2 methylpropanoyltransferase | Dihydrolipoamide + Isobutyryl-CoA <-> CoA + S-(2-Methylpropionyl)-dihydrolipoamide | cytosol_0 | 2.3.1.168 | Shewanella_sp._S8_bc8__testmultiplegenomes.RAST.CDS.3222 | -
rxn07431_c0: rxn07431 | Lipoamide + 2-Methyl-1-hydroxypropyl-TPP <-> TPP + S-(2-Methylpropionyl)-dihydrolipoamide | cytosol_0 | 1.2.4.4 | Shewanella_sp._S8_bc8__testmultiplegenomes.RAST.CDS.3224 and Shewanella_sp._S8_bc8__testmultiplegenomes.RAST.CDS.3223 | -
rxn07434_c0: rxn07434 | TPP + H+ + 3MOP -> CO2 + 2-Methyl-1-hydroxybutyl-TPP | cytosol_0 | 1.2.4.4 | Shewanella_sp._S8_bc8__testmultiplegenomes.RAST.CDS.3223 and Shewanella_sp._S8_bc8__testmultiplegenomes.RAST.CDS.3224 | -
rxn07430_c0: rxn07430 | TPP + H+ + 3-Methyl-2-oxobutanoate -> CO2 + 2-Methyl-1-hydroxypropyl-TPP | cytosol_0 | 1.2.4.4 | Shewanella_sp._S8_bc8__testmultiplegenomes.RAST.CDS.3223 and Shewanella_sp._S8_bc8__testmultiplegenomes.RAST.CDS.3224 | -
rxn07432_c0: rxn07432 | TPP + H+ + 4MOP -> CO2 + 3-Methyl-1-hydroxybutyl-TPP | cytosol_0 | 1.2.4.4 | Shewanella_sp._S8_bc8__testmultiplegenomes.RAST.CDS.3224 and Shewanella_sp._S8_bc8__testmultiplegenomes.RAST.CDS.3223 | -
rxn01504_c0: S 3 Hydroxy 3 methylglutaryl CoA hydro lyase trans 3 methylglutaconyl CoA forming | HMG-CoA <-> H2O + 3-Methylglutaconyl-CoA | cytosol_0 | 4.2.1.18 | Shewanella_sp._S8_bc8__testmultiplegenomes.RAST.CDS.2448 | -
rxn01575_c0: L-Isoleucine:2-oxoglutarate aminotransferase | 2-Oxoglutarate + L-Isoleucine <-> L-Glutamate + 3MOP | cytosol_0 | 2.6.1.42 | Shewanella_sp._S8_bc8__testmultiplegenomes.RAST.CDS.1237 | -
rxn00903_c0: L-Valine:2-oxoglutarate aminotransferase | 2-Oxoglutarate + L-Valine <-> L-Glutamate + 3-Methyl-2-oxobutanoate | cytosol_0 | 2.6.1.42, 2.6.1.6 | Shewanella_sp._S8_bc8__testmultiplegenomes.RAST.CDS.1237 | -
rxn00806_c0: L-Leucine:2-oxoglutarate aminotransferase | 2-Oxoglutarate + L-Leucine <-> L-Glutamate + 4MOP | cytosol_0 | 2.6.1.42, 2.6.1.6, 2.6.1.67 | Shewanella_sp._S8_bc8__testmultiplegenomes.RAST.CDS.1237 | -
rxn00804_c0: L-leucine:NAD+ oxidoreductase(deaminating) | H2O + NAD + L-Leucine <-> NADH + NH3 + H+ + 4MOP | cytosol_0 | 1.4.1.9 | Shewanella_sp._S8_bc8__testmultiplegenomes.RAST.CDS.2856 | -
rxn01045_c0: L-Valine:NAD+ oxidoreductase(deaminating) | H2O + NAD + L-Valine <-> NADH + NH3 + H+ + 3-Methyl-2-oxobutanoate | cytosol_0 | 1.4.1.-, 1.4.1.23, 1.4.1.9 | Shewanella_sp._S8_bc8__testmultiplegenomes.RAST.CDS.2856 | -
rxn02949_c0: (S)-3-Hydroxyisobutyryl-CoA hydro-lyase | H2O + Methacrylyl-CoA <-> (S)-3-Hydroxyisobutyryl-CoA | cytosol_0 | 4.2.1.17 | Shewanella_sp._S8_bc8__testmultiplegenomes.RAST.CDS.1517 or Shewanella_sp._S8_bc8__testmultiplegenomes.RAST.CDS.810 or Shewanella_sp._S8_bc8__testmultiplegenomes.RAST.CDS.123 or Shewanella_sp._S8_bc8__testmultiplegenomes.RAST.CDS.2519 | -
rxn03433_c0: (S)-3-Hydroxyisobutyryl-CoA hydrolase | H2O + (S)-3-Hydroxyisobutyryl-CoA -> CoA + H+ + 3-Hydroxyisobutyrate | cytosol_0 | 3.1.2.4 | Shewanella_sp._S8_bc8__testmultiplegenomes.RAST.CDS.3826 | -
rxn02934_c0: (2S,3S)-3-Hydroxy-2-methylbutanoyl-CoA hydro-liase | 2-methyl-3-hydroxy-butyryl-CoA <-> H2O + Tiglyl-CoA | cytosol_0 | 4.2.1.17 | Shewanella_sp._S8_bc8__testmultiplegenomes.RAST.CDS.810 or Shewanella_sp._S8_bc8__testmultiplegenomes.RAST.CDS.123 or Shewanella_sp._S8_bc8__testmultiplegenomes.RAST.CDS.2519 or Shewanella_sp._S8_bc8__testmultiplegenomes.RAST.CDS.1517 | -
rxn02866_c0: 3-Methylbutanoyl-CoA:(acceptor) 2,3-oxidoreductase | FADH2 + Dimethylacryloyl-CoA -> FAD + H+ + Isovaleryl-CoA | cytosol_0 | 1.3.8.4, 1.3.99.10, 1.3.99.3 | Shewanella_sp._S8_bc8__testmultiplegenomes.RAST.CDS.2450 | -
rxn02925_c0: L-Alanine:3-oxopropanoate aminotransferase | L-Alanine + 3-Oxo-2-methylpropanoate <-> Pyruvate + L-3-Amino-isobutyrate | cytosol_0 | 2.6.1.18 | Shewanella_sp._S8_bc8__testmultiplegenomes.RAST.CDS.4173 | -
rxn02889_c0: 3-Methylcrotonoyl-CoA:carbon-dioxide ligase (ADP-forming) | ATP + H2CO3 + Dimethylacryloyl-CoA -> ADP + Phosphate + H+ + 3-Methylglutaconyl-CoA | cytosol_0 | 6.4.1.4 | Shewanella_sp._S8_bc8__testmultiplegenomes.RAST.CDS.2447 or Shewanella_sp._S8_bc8__testmultiplegenomes.RAST.CDS.2449 | -

Genes: Shewanella_sp._S8_bc8__testmultiplegenomes.RAST.CDS.3224, Shewanella_sp._S8_bc8__testmultiplegenomes.RAST.CDS.3223, Shewanella_sp._S8_bc8__testmultiplegenomes.RAST.CDS.3826, Shewanella_sp._S8_bc8__testmultiplegenomes.RAST.CDS.810, Shewanella_sp._S8_bc8__testmultiplegenomes.RAST.CDS.2519, Shewanella_sp._S8_bc8__testmultiplegenomes.RAST.CDS.3222, Shewanella_sp._S8_bc8__testmultiplegenomes.RAST.CDS.2448, Shewanella_sp._S8_bc8__testmultiplegenomes.RAST.CDS.1237, Shewanella_sp._S8_bc8__testmultiplegenomes.RAST.CDS.2856, Shewanella_sp._S8_bc8__testmultiplegenomes.RAST.CDS.1517, Shewanella_sp._S8_bc8__testmultiplegenomes.RAST.CDS.123, Shewanella_sp._S8_bc8__testmultiplegenomes.RAST.CDS.2450, Shewanella_sp._S8_bc8__testmultiplegenomes.RAST.CDS.4173, Shewanella_sp._S8_bc8__testmultiplegenomes.RAST.CDS.2447, Shewanella_sp._S8_bc8__testmultiplegenomes.RAST.CDS.2449, Shewanella_sp._S8_bc8__testmultiplegenomes.RAST.CDS.2518, Shewanella_sp._S8_bc8__testmultiplegenomes.RAST.CDS.811